Reactions with no subsystem in Enterococcus hirae ATCC 9790
Subsystem of EMBL GEMs Enterococcus hirae ATCC 9790, a genome-scale metabolic model of Enterococcus hirae ATCC 9790. It holds 10 reactions and 6 genes.

1. NAD(P)H-flavin oxidoreductase, EC 1.5.1.39
   Reduced FMN + NADP+ => FMN + H+ + NADPH  (cytosol)

2. Hydroxymethylglutaryl CoA synthase (ir), EC 2.3.3.10
   Acetoacetyl-CoA + Acetyl-CoA + H2O => CoA + H+ + Hydroxymethylglutaryl CoA  (cytosol)
   Genes: I6I80_RS01965 [WP_010737331_1]

3. Hydroxymethylglutaryl CoA reductase (ir), EC 1.1.1.34
   2 H+ + 2 NADPH + Hydroxymethylglutaryl CoA => CoA + 2 NADP+ + R Mevalonate  (cytosol)
   Genes: WP_042970020.1

4. Nicotinate phosphoribosyltransferase
   Nicotinate D-ribonucleotide + Diphosphate <=> H+ + Nicotinate + 5-Phospho-alpha-D-ribose 1-diphosphate  (cytosol)
   Genes: I6I80_RS12535 [WP_010738428_1]

5. Phosphoglycerate mutase, EC 5.4.2.12
   3-Phospho-D-glycerate <=> D-Glycerate 2-phosphate  (cytosol)
   Genes: I6I80_RS02920 [WP_010737465_1]

6. Cysteine lyase (nadph)
   L-Cysteine + H+ + NADPH => L-Alanine + Hydrogen sulfide + NADP+  (cytosol)
   Genes: I6I80_RS03810 [WP_010737596_1]

7. Biomass reaction
   0.000215957 10-Formyltetrahydrofolate + 0.497466 L-Alanine + 0.000215957 S-Adenosyl-L-methionine + 0.286451 L-Arginine + 0.233442 L-Asparagine + 0.233442 L-Aspartate + 52.4155 ATP + 0.00504062 Calcium + 0.00504062 Chloride + 0.000557809 CoA + 9.68419e-05 Co2+ + 0.129292 CTP + 0.000686609 Cu2+ + 0.0886878 L-Cysteine + 0.0253397 DATP + 0.0261638 DCTP + 0.0261638 DGTP + 0.0253397 DTTP + 0.000215957 FAD + 0.00650293 Fe2+ + 0.00756142 Fe3+ + 0.254849 L-Glutamine + 0.254849 L-Glutamate + 0.59329 Glycine + 0.208303 GTP + 47.0666 H2O + 0.0917461 L-Histidine + 0.281354 L-Isoleucine + 0.189029 Potassium + 0.436303 L-Leucine + 0.332324 L-Lysine + 0.148832 L-Methionine + 0.00840103 Magnesium + 0.000215957 5,10-Methylenetetrahydrofolate + 0.000669178 Mn2+ + 9.68419e-05 Menaquinol 8 + 0.00177318 NAD+ + 0.000432883 NADP+ + 0.179414 L-Phenylalanine + 0.214074 L-Proline + 0.000215957 Pyridoxal 5'-phosphate + 0.000215957 Riboflavin + 0.208977 L-Serine + 0.004201 Sulfate + 0.000215957 5,6,7,8-Tetrahydrofolate + 0.000215957 Thiamine diphosphate + 0.245675 L-Threonine + 0.0550478 L-Tryptophan + 0.133541 L-Tyrosine + 0.0968419 Undecaprenyl-diphospho-N-acetylmuramoyl-(N-acetylglucosamine)-L-ala-D-glu-meso-2,6-diaminopimeloyl-D-ala-D-ala + 0.139553 UTP + 0.409798 L-Valine + 0.000330231 Zinc => 52.2462 ADP + 52.2462 H+ + 52.242 Phosphate + 0.749462 Diphosphate  (cytosol)

8. Cystathionine g lyase
   H2O + L Cystathionine => 2-Oxobutanoate + L-Cysteine + Ammonium  (cytosol)
   Genes: I6I80_RS05920 [WP_010737902_1]

9. Cystathionine b lyase
   H2O + L Cystathionine => L-Homocysteine + Ammonium + Pyruvate  (cytosol)
   Genes: I6I80_RS05920 [WP_010737902_1]

10. Cystathionine b synthase
   L-Homocysteine + L-Serine => H2O + L Cystathionine  (cytosol)